A KEGG organism pathway
Organism: Methanothermobacter sp. THM-2 (Prokaryotes > Archaea > Methanobacteriota > Methanothermobacter)
Projected from a reference pathway through KEGG orthologs, so not all of it need apply to this organism.
Only part of this genome's gene assignments is listed here.

## Genes
FZP68_08895: hypothetical protein [K07151; EC 2.4.99.18]
FZP68_05815: CDC48 family AAA ATPase [K13525]

This pathway is Protein processing in endoplasmic reticulum - Methanothermobacter sp. THM-2.
KEGG pathway metj04141
Class: Genetic Information Processing > Folding, sorting and degradation
